One subsystem of B. uniformis H1 (complicatedZ/CGP), a genome-scale metabolic model of an organism or community that the file does not name: 13 reactions and 20 genes.
The model file names no subsystems; reactions are grouped by the subsystem or pathway that their identifiers have in BiGG, VMH, KEGG or MetaCyc, so a group may be only a fragment of its pathway.

- ATP + Oxaloacetate -> ADP + CO2 + Phosphoenolpyruvate in the cytosol. ATP:oxaloacetate carboxy-lyase (transphosphorylating;phosphoenolpyruvate-forming) (EC 4.1.1.49), encoded by FBJFAGJM_03585.
- 2-Phospho-D-glycerate <-> H2O + Phosphoenolpyruvate in the cytosol. 2-phospho-D-glycerate hydro-lyase (phosphoenolpyruvate-forming) (EC 4.2.1.11), encoded by FBJFAGJM_00769 or FBJFAGJM_02137.
- ATP + CoA + Acetate -> ADP + Phosphate + Acetyl-CoA in the cytosol. Acetate:CoA ligase (ADP-forming) (EC 6.2.1.13), encoded by FBJFAGJM_03617.
- ATP + Pyruvate -> ADP + Phosphoenolpyruvate + H+ in the cytosol. ATP:pyruvate 2-O-phosphotransferase (EC 2.7.1.40), encoded by FBJFAGJM_03600.
- NAD + Phosphate + Glyceraldehyde3-phosphate <-> NADH + H+ + 1,3-Bisphospho-D-glycerate in the cytosol. D-Glyceraldehyde-3-phosphate:NAD+ oxidoreductase(phosphorylating) (EC 1.2.1.12, 1.2.1.59), encoded by FBJFAGJM_00480.
- ATP + 3-Phosphoglycerate <-> ADP + 1,3-Bisphospho-D-glycerate in the cytosol. ATP:3-phospho-D-glycerate 1-phosphotransferase (EC 2.7.2.3), encoded by FBJFAGJM_00662.
- beta-D-Glucose 6-phosphate <-> D-fructose-6-phosphate in the cytosol. beta-D-Glucose 6-phosphate ketol-isomerase (EC 5.3.1.9), encoded by FBJFAGJM_02514 or FBJFAGJM_00017.
- Glyceraldehyde3-phosphate <-> Glycerone-phosphate in the cytosol. D-glyceraldehyde-3-phosphate aldose-ketose-isomerase (EC 5.3.1.1), encoded by FBJFAGJM_02708.
- 2-Phospho-D-glycerate <-> 3-Phosphoglycerate in the cytosol. 2-Phospho-D-glycerate 2,3-phosphomutase (EC 5.4.2.1, 5.4.2.11, 5.4.2.12), encoded by FBJFAGJM_01953 or FBJFAGJM_03489.
- Pyruvate + TPP + H+ -> CO2 + 2-Hydroxyethyl-ThPP in the cytosol. pyruvate:thiamin diphosphate acetaldehydetransferase (decarboxylating) (EC 1.2.4.1, 2.2.1.6, 4.1.1.1), encoded by FBJFAGJM_02494 and FBJFAGJM_02495.
- ATP + CoA + Acetate -> PPi + AMP + Acetyl-CoA + H+ in the cytosol. Acetate:CoA ligase (AMP-forming) (EC 6.2.1.1), encoded by FBJFAGJM_02954.
- Glucose-1-phosphate <-> D-glucose-6-phosphate in the cytosol. alpha-D-Glucose 1-phosphate 1,6-phosphomutase (EC 5.4.2.2, 5.4.2.5), encoded by FBJFAGJM_02015.
- D-Glucose <-> beta-D-Glucose in the cytosol. D-glucose 1-epimerase (EC 5.1.3.3), encoded by FBJFAGJM_00881 or FBJFAGJM_00878 or FBJFAGJM_03249 or FBJFAGJM_02794.

Subsystem: Glycolysis / Gluconeogenesis